# Histidine metabolism - Pectobacterium parmentieri SCC3193
KEGG pathway pec00340
Organism: Pectobacterium parmentieri SCC3193 (Prokaryotes > Bacteria > Enterobacteria > Pectobacterium)
Genes are placed on KEGG's reference pathway by orthology. The organism may not use every step.
Class: Metabolism > Amino acid metabolism

Histidine biosynthesis, PRPP => histidine (module M00026, complete in this genome):
1) 5-Phospho-alpha-D-ribose 1-diphosphate <=> 1-(5-Phospho-D-ribosyl)-ATP. 1-(5-Phospho-D-ribosyl)-ATP + Diphosphate <=> ATP + 5-Phospho-alpha-D-ribose 1-diphosphate (R01071, EC 2.4.2.17). Catalysed by ATP phosphoribosyltransferase: W5S_1958.
2) 1-(5-Phospho-D-ribosyl)-ATP => Phosphoribosyl-AMP. 1-(5-Phospho-D-ribosyl)-ATP + H2O <=> Phosphoribosyl-AMP + Diphosphate (R04035, EC 3.6.1.31). Catalysed by phosphoribosyl-AMP cyclohydrolase / phosphoribosyl-ATP pyrophosphohydrolase: W5S_1951.
3) Phosphoribosyl-AMP => 5-(5-Phospho-D-ribosylaminoformimino)-1-(5-phosphoribosyl)-imidazole-4-carboxamide. Phosphoribosyl-AMP + H2O <=> 5-(5-Phospho-D-ribosylaminoformimino)-1-(5-phosphoribosyl)-imidazole-4-carboxamide (R04037, EC 3.5.4.19). Catalysed by phosphoribosyl-AMP cyclohydrolase / phosphoribosyl-ATP pyrophosphohydrolase: W5S_1951.
4) 5-(5-Phospho-D-ribosylaminoformimino)-1-(5-phosphoribosyl)-imidazole-4-carboxamide <=> N-(5'-Phospho-D-1'-ribulosylformimino)-5-amino-1-(5''-phospho-D-ribosyl)-4-imidazolecarboxamide (R04640, EC 5.3.1.16). Catalysed by phosphoribosylformimino-5-aminoimidazole carboxamide ribotide isomerase: W5S_1953.
5) N-(5'-Phospho-D-1'-ribulosylformimino)-5-amino-1-(5''-phospho-D-ribosyl)-4-imidazolecarboxamide => D-erythro-1-(Imidazol-4-yl)glycerol 3-phosphate. N-(5'-Phospho-D-1'-ribulosylformimino)-5-amino-1-(5''-phospho-D-ribosyl)-4-imidazolecarboxamide + L-Glutamine <=> D-erythro-1-(Imidazol-4-yl)glycerol 3-phosphate + 1-(5'-Phosphoribosyl)-5-amino-4-imidazolecarboxamide + L-Glutamate (R04558, EC 4.3.2.10). Catalysed by imidazole glycerol-phosphate synthase subunit HisF: W5S_1952; imidazole glycerol-phosphate synthase subunit HisH: W5S_1954.
6) D-erythro-1-(Imidazol-4-yl)glycerol 3-phosphate => 3-(Imidazol-4-yl)-2-oxopropyl phosphate. D-erythro-1-(Imidazol-4-yl)glycerol 3-phosphate <=> 3-(Imidazol-4-yl)-2-oxopropyl phosphate + H2O (R03457, EC 4.2.1.19). Catalysed by imidazoleglycerol-phosphate dehydratase / histidinol-phosphatase: W5S_1955.
7) 3-(Imidazol-4-yl)-2-oxopropyl phosphate <=> L-Histidinol phosphate. L-Histidinol phosphate + 2-Oxoglutarate <=> 3-(Imidazol-4-yl)-2-oxopropyl phosphate + L-Glutamate (R03243, EC 2.6.1.9). Catalysed by histidinol-phosphate aminotransferase: W5S_1956, W5S_2296.
8) L-Histidinol phosphate => L-Histidinol. L-Histidinol phosphate + H2O <=> L-Histidinol + Orthophosphate (R03013, EC 3.1.3.15). Catalysed by imidazoleglycerol-phosphate dehydratase / histidinol-phosphatase: W5S_1955; histidinol-phosphatase: W5S_2454.
9) L-Histidinol => L-Histidinal. L-Histidinol + NAD+ <=> L-Histidinal + NADH + H+ (R03012, EC 1.1.1.23). Catalysed by histidinol dehydrogenase: W5S_1957.
10) L-Histidinal => L-Histidine. L-Histidinal + H2O + NAD+ <=> L-Histidine + NADH + H+ (R01163, EC 1.1.1.23). Catalysed by histidinol dehydrogenase: W5S_1957.

Histidine degradation, histidine => N-formiminoglutamate => glutamate (module M00045, complete in this genome):
1) L-Histidine => Urocanate. L-Histidine <=> Urocanate + Ammonia (R01168, EC 4.3.1.3). Catalysed by histidine ammonia-lyase: W5S_4743.
2) Urocanate => 4-Imidazolone-5-propanoate. 4-Imidazolone-5-propanoate <=> Urocanate + H2O (R02914, EC 4.2.1.49). Catalysed by urocanate hydratase: W5S_4738.
3) 4-Imidazolone-5-propanoate => N-Formimino-L-glutamate. 4-Imidazolone-5-propanoate + H2O <=> N-Formimino-L-glutamate (R02288, EC 3.5.2.7). Catalysed by imidazolonepropionase: W5S_4737.
4) N-Formimino-L-glutamate => N-Formyl-L-glutamate. N-Formimino-L-glutamate + H2O <=> N-Formyl-L-glutamate + Ammonia (R02286, EC 3.5.3.13). Catalysed by formimidoylglutamate deiminase: W5S_4747.
5) N-Formyl-L-glutamate => L-Glutamate. N-Formyl-L-glutamate + H2O <=> Formate + L-Glutamate (R00525, EC 3.5.1.68). Catalysed by N-formylglutamate deformylase: W5S_4736.

Modules complete in this genome:
* Histidine biosynthesis, PRPP => histidine (M00026)
* Histidine degradation, histidine => N-formiminoglutamate => glutamate (M00045)
